PWY66-382, PWY-7305 in an organism or community that the file does not name
Subsystem of Generated from BioCyc Pathway/Genome Database (bernardnguyen/RetSynth), a genome-scale metabolic model of an organism or community that the file does not name. It holds 4 reactions and 3 genes.

reaction | equation | compartment | EC | gene rule | PMID
RXN66-358: progesterone 21-hydroxylase | progesterone + NADPH + H+ + oxygen => NADP+ + H2O + 11-deoxycorticosterone | CCO-CYTOSOL | 1.14.13.- | HS09769 | -
RXN66-359: 11-deoxycorticosterone hydroxylase | 11-deoxycorticosterone + 2 a reduced adrenodoxin + oxygen + 2 H+ => corticosterone + H2O + 2 an oxidized adrenodoxin | CCO-CYTOSOL | 1.14.15.4 | (HS11355) or (HS08547) | -
RXN66-360: corticosterone 18-hydroxylase | corticosterone + oxygen + 2 a reduced adrenodoxin + 2 H+ => 18-hydroxycorticosterone + H2O + 2 an oxidized adrenodoxin | CCO-CYTOSOL | 1.14.15.5 | HS11355 | -
RXN66-361: 18-hydroxycorticosterone 18-methyl oxidase | 18-hydroxycorticosterone + 2 a reduced adrenodoxin + 2 H+ + oxygen => 2 H2O + aldosterone + 2 an oxidized adrenodoxin | CCO-CYTOSOL | 1.14.15.5 | HS11355 | -

Genes: HS11355, HS08547, HS09769